One subsystem of The Consensus Genome-Scale Metabolic Model of Yeast (hongzhonglu/digital_cell_course), a genome-scale metabolic model of Saccharomyces cerevisiae S288C: 28 reactions and 2 genes.

1. 4-hydroxy-2-oxoglutarate transport
   4-hydroxy-2-oxoglutarate [cytoplasm] <-> 4-hydroxy-2-oxoglutarate [peroxisome]

2. acetylcarnitine transport
   O-acetylcarnitine [peroxisome] -> O-acetylcarnitine [cytoplasm]

3. AKG transporter, peroxisome
   2-oxoglutarate [cytoplasm] <-> 2-oxoglutarate [peroxisome]

4. aspartate-glutamate transporter
   L-aspartate [cytoplasm] + L-glutamate [peroxisome] <-> L-aspartate [peroxisome] + L-glutamate [cytoplasm]

5. carnitine transport
   (R)-carnitine [cytoplasm] -> (R)-carnitine [peroxisome]

6. carnitine-acetylcarnitine carrier
   (R)-carnitine [cytoplasm] + O-acetylcarnitine [peroxisome] -> (R)-carnitine [peroxisome] + O-acetylcarnitine [cytoplasm]

7. CO2 transport
   CO2 [cytoplasm] <-> CO2 [peroxisome]

8. coenzyme A transport
   CoA [peroxisome] <-> CoA [cytoplasm]

9. diphosphate transport
   diphosphate [cytoplasm] <-> diphosphate [peroxisome]

10. fatty acid transport
   laurate [cytoplasm] <-> laurate [peroxisome]
   Genes: PXA2 and PXA1

11. fatty acid transport
   palmitate [cytoplasm] <-> palmitate [peroxisome]
   Genes: PXA2 and PXA1

12. fatty acid transport
   octanoate [cytoplasm] <-> octanoate [peroxisome]

13. glyoxylate transport
   glyoxylate [cytoplasm] <-> glyoxylate [peroxisome]

14. H+ diffusion
   H+ [cytoplasm] <-> H+ [peroxisome]

15. L-erythro-4-hydroxyglutamate transport
   erythro-4-hydroxy-L-glutamic acid [cytoplasm] <-> erythro-4-hydroxy-L-glutamic acid [peroxisome]

16. NMN transport
   NMN [cytoplasm] <-> NMN [peroxisome]

17. O2 transport
   oxygen [cytoplasm] <-> oxygen [peroxisome]

18. oxidized thioredoxin transport
   TRX1 disulphide [cytoplasm] <-> TRX1 disulphide [peroxisome]

19. reduced thioredoxin transport
   TRX1 [cytoplasm] <-> TRX1 [peroxisome]

20. tyrosine transport
   L-tyrosine [cytoplasm] <-> L-tyrosine [peroxisome]

21. water diffusion
   H2O [cytoplasm] <-> H2O [peroxisome]

22. butyrate (n-C4:0) transport, cytoplasm-peroxisome
   butyrate [cytoplasm] <-> butyrate [peroxisome]

23. hexanoate (n-C6:0) transport, cytoplasm-peroxisome
   hexanoate [cytoplasm] <-> hexanoate [peroxisome]

24. 3-(4-hydroxyphenyl)pyruvate transport
   3-(4-hydroxyphenyl)pyruvate [cytoplasm] + H+ [cytoplasm] <-> 3-(4-hydroxyphenyl)pyruvate [peroxisome] + H+ [peroxisome]
   Note: added after Gapfilling (PR #185); seed:rxn09802; unknown transporter

25. propionate transport, cytosol
   propionate [peroxisome] <-> propionate [cytoplasm]
   Note: added for FA ester pathways (PR #190)

26. citrate/isocitrate antiport
   citrate [cytoplasm] + isocitrate [peroxisome] <-> citrate [peroxisome] + isocitrate [cytoplasm]

27. citrate/malate antiport
   (S)-malate [cytoplasm] + citrate [peroxisome] <-> (S)-malate [peroxisome] + citrate [cytoplasm]

28. malate/oxaloacetate shuttle
   (S)-malate [peroxisome] + oxaloacetate [cytoplasm] <-> (S)-malate [cytoplasm] + oxaloacetate [peroxisome]

Subsystem: Transport [c, p]